Cardiolipin Biosynthesis CL(i-15:0/18:2(9Z,11Z)/20:0/23:0) (SMP0703064)

Organism: Rattus norvegicus
Category: Metabolite Pathway / Metabolic
Propagated by homology from SMP0242388

Summary
Cardiolipin (CL) is an important component of the inner mitochondrial membrane where it constitutes about 20% of the total lipid composition. It is essential for the optimal function of numerous enzymes that are involved in mitochondrial energy metabolism (Wikipedia). Cardiolipin biosynthesis occurs mainly in the mitochondria, but there also exists an alternative synthesis route for CDP-diacylglycerol that takes place in the endoplasmic reticulum. This second route may supplement this pathway. All membrane-localized enzymes are coloured dark green in the image. First, dihydroxyacetone phosphate (or glycerone phosphate) from glycolysis is used by the cytosolic enzyme glycerol-3-phosphate dehydrogenase [NAD(+)] to synthesize sn-glycerol 3-phosphate. Second, the mitochondrial outer membrane enzyme glycerol-3-phosphate acyltransferase esterifies an acyl-group to the sn-1 position of sn-glycerol 3-phosphate to form 1-acyl-sn-glycerol 3-phosphate (lysophosphatidic acid or LPA). Third, the enzyme 1-acyl-sn-glycerol-3-phosphate acyltransferase converts LPA into phosphatidic acid (PA or 1,2-diacyl-sn-glycerol 3-phosphate) by esterifying an acyl-group to the sn-2 position of the glycerol backbone. PA is then transferred to the inner mitochondrial membrane to continue cardiolipin synthesis. Fourth, magnesium-dependent phosphatidate cytidylyltransferase catalyzes the conversion of PA into CDP-diacylglycerol. Fifth, CDP-diacylglycerol--glycerol-3-phosphate 3-phosphatidyltransferase synthesizes phosphatidylglycerophosphate (PGP). Sixth, phosphatidylglycerophosphatase and protein-tyrosine phosphatase dephosphorylates PGP to form phosphatidylglycerol (PG). Last, cardiolipin synthase catalyzes the synthesis of cardiolipin by transferring a phosphatidyl group from a second CDP-diacylglycerol to PG. It requires a divalent metal cation cofactor.

References
PMID 15057822, PMID 22673903, PMID 15489334, PMID 15632090